Transport, Lysosomal in an organism or community that the file does not name
Subsystem of Mergem of Model Exported from COBRA Toolbox translated to bigg (mergem v1.1.0) (felipeg210303/GEMcompare), a genome-scale metabolic model of an organism or community that the file does not name. It holds 3 reactions and 12 genes.
The model file names no subsystems; reactions are grouped by the subsystem or pathway that their identifiers have in BiGG, VMH, KEGG or MetaCyc, so a group may be only a fragment of its pathway.

reaction | equation | compartment | EC | gene rule | PMID
R_ALAt2rL: L alanine transport in via proton symport | L_Alanine [extracellular space] + H [extracellular space] → L_Alanine [cytoplasm] + H [cytoplasm] | several | - | BG13784 or BG12752 or BG11798 | -
ATPasel: ATP synthase four protons for one ATP | ADP [cytoplasm] + 4 H [extracellular space] + Phosphate [cytoplasm] ⇌ ATP [cytoplasm] + H2O [cytoplasm] + 3 H [cytoplasm] | several | 3.6.3.14 | BG10814 and BG10815 and BG10816 and BG10817 and BG10818 and BG10819 and BG10820 and BG10821 and BG10822 | -
Boundary reactions, extracellular space, leaves the system: D_Mannose.